Pathway: Metabolic pathways - Pirellulimonas nuda (part 2 of 7)
KEGG pathway pnd01100
Organism: Pirellulimonas nuda (Prokaryotes > Bacteria > Planctomycetota > Pirellulimonas)
The steps and any description are KEGG's general ones. This genome's genes are matched to them by orthology.

## Lysine biosynthesis, DAP aminotransferase pathway, aspartate => lysine (module M00527, complete in this genome)
(6) LL-2,6-Diaminoheptanedioate <=> meso-2,6-Diaminoheptanedioate (R02735, EC 5.1.1.7). Catalysed by diaminopimelate epimerase: dapF (Pla175_06990).
(7) meso-2,6-Diaminoheptanedioate <=> L-Lysine. meso-2,6-Diaminoheptanedioate <=> L-Lysine + CO2 (R00451, EC 4.1.1.20). Catalysed by diaminopimelate decarboxylase: lysA_1 (Pla175_05230), lysA_2 (Pla175_29440).

## PreQ1 biosynthesis, GTP => 7-Aminomethyl-7-deazaguanine (module M00988, complete in this genome)
(1) GTP <=> Formamidopyrimidine nucleoside triphosphate. GTP + H2O <=> Formamidopyrimidine nucleoside triphosphate (R00428, EC 3.5.4.16). Catalysed by GTP cyclohydrolase IA: folE_1 (Pla175_20520), folE_2 (Pla175_35360).
(2) Formamidopyrimidine nucleoside triphosphate <=> 2,5-Diaminopyrimidine nucleoside triphosphate. Formamidopyrimidine nucleoside triphosphate + H2O <=> 2,5-Diaminopyrimidine nucleoside triphosphate + Formate (R05046, EC 3.5.4.16). Catalysed by GTP cyclohydrolase IA: folE_1, folE_2.
(3) 2,5-Diaminopyrimidine nucleoside triphosphate <=> 2,5-Diamino-6-(5'-triphosphoryl-3',4'-trihydroxy-2'-oxopentyl)-amino-4-oxopyrimidine (R05048, EC 3.5.4.16). Catalysed by GTP cyclohydrolase IA: folE_1, folE_2.
(4) 2,5-Diamino-6-(5'-triphosphoryl-3',4'-trihydroxy-2'-oxopentyl)-amino-4-oxopyrimidine <=> 7,8-Dihydroneopterin 3'-triphosphate. 7,8-Dihydroneopterin 3'-triphosphate + H2O <=> 2,5-Diamino-6-(5'-triphosphoryl-3',4'-trihydroxy-2'-oxopentyl)-amino-4-oxopyrimidine (R04639, EC 3.5.4.16). Catalysed by GTP cyclohydrolase IA: folE_1, folE_2.
(5) 7,8-Dihydroneopterin 3'-triphosphate <=> 6-Carboxy-5,6,7,8-tetrahydropterin. 7,8-Dihydroneopterin 3'-triphosphate + H2O <=> 6-Carboxy-5,6,7,8-tetrahydropterin + Acetaldehyde + Triphosphate (R09959, EC 4.1.2.50). Catalysed by 6-pyruvoyltetrahydropterin/6-carboxytetrahydropterin synthase: Pla175_20510, Pla175_51950.
(6) 6-Carboxy-5,6,7,8-tetrahydropterin <=> 7-Carboxy-7-carbaguanine. 6-Carboxy-5,6,7,8-tetrahydropterin <=> 7-Carboxy-7-carbaguanine + Ammonia (R10002, EC 4.3.99.3). Catalysed by 7-carboxy-7-deazaguanine synthase: queE (Pla175_12010).
(7) 7-Carboxy-7-carbaguanine <=> 7-Cyano-7-carbaguanine. 2 ATP + Ammonia + 7-Carboxy-7-carbaguanine <=> 2 AMP + 2 Diphosphate + 7-Cyano-7-carbaguanine (R09978, EC 6.3.4.20). Catalysed by 7-cyano-7-deazaguanine synthase: queC (Pla175_10120).
(8) 7-Cyano-7-carbaguanine <=> 7-Aminomethyl-7-carbaguanine. 7-Aminomethyl-7-carbaguanine + 2 NADP+ <=> 7-Cyano-7-carbaguanine + 2 NADPH + 2 H+ (R07605, EC 1.7.1.13). Catalysed by 7-cyano-7-deazaguanine reductase: queF (Pla175_10130).

## Shikimate pathway, phosphoenolpyruvate + erythrose-4P => chorismate (module M00022, complete in this genome)
(1) Phosphoenolpyruvate + D-Erythrose 4-phosphate <=> 2-Dehydro-3-deoxy-D-arabino-heptonate 7-phosphate. Phosphoenolpyruvate + D-Erythrose 4-phosphate + H2O <=> 2-Dehydro-3-deoxy-D-arabino-heptonate 7-phosphate + Orthophosphate (R01826, EC 2.5.1.54). Catalysed by 3-deoxy-7-phosphoheptulonate synthase: aroF_2 (Pla175_18300), aroF_3 (Pla175_40800).
(2) 2-Dehydro-3-deoxy-D-arabino-heptonate 7-phosphate <=> 3-Dehydroquinate. 2-Dehydro-3-deoxy-D-arabino-heptonate 7-phosphate <=> 3-Dehydroquinate + Orthophosphate (R03083, EC 4.2.3.4). Catalysed by 3-dehydroquinate synthase: aroB (Pla175_05040).
(3) 3-Dehydroquinate <=> 3-Dehydroshikimate. 3-Dehydroquinate <=> 3-Dehydroshikimate + H2O (R03084, EC 4.2.1.10). Catalysed by 3-dehydroquinate dehydratase / shikimate dehydrogenase: aroE_2 (Pla175_14430).
(4) 3-Dehydroshikimate <=> Shikimate. Shikimate + NADP+ <=> 3-Dehydroshikimate + NADPH + H+ (R02413, EC 1.1.1.25). Catalysed by 3-dehydroquinate dehydratase / shikimate dehydrogenase: aroE_2.
(5) Shikimate <=> Shikimate 3-phosphate. ATP + Shikimate <=> ADP + Shikimate 3-phosphate (R02412, EC 2.7.1.71). Catalysed by shikimate kinase: aroL (Pla175_14410).
(6) Shikimate 3-phosphate <=> 5-O-(1-Carboxyvinyl)-3-phosphoshikimate. Phosphoenolpyruvate + Shikimate 3-phosphate <=> Orthophosphate + 5-O-(1-Carboxyvinyl)-3-phosphoshikimate (R03460, EC 2.5.1.19). Catalysed by 3-phosphoshikimate 1-carboxyvinyltransferase: aroA (Pla175_20780).
(7) 5-O-(1-Carboxyvinyl)-3-phosphoshikimate <=> Chorismate. 5-O-(1-Carboxyvinyl)-3-phosphoshikimate <=> Chorismate + Orthophosphate (R01714, EC 4.2.3.5). Catalysed by chorismate synthase: aroC (Pla175_06750).

## Tryptophan biosynthesis, chorismate => tryptophan (module M00023, complete in this genome)
(1) Chorismate <=> Anthranilate. Chorismate + Ammonia <=> Anthranilate + Pyruvate + H2O (R00985, EC 4.1.3.27). Catalysed by anthranilate synthase component I: trpE (Pla175_09610); anthranilate synthase component II: pabA_2 (Pla175_45060). Alternatively: Chorismate + L-Glutamine <=> Anthranilate + Pyruvate + L-Glutamate (R00986, EC 4.1.3.27). Catalysed by anthranilate synthase component I: trpE; anthranilate synthase component II: pabA_2.
(2) Anthranilate <=> N-(5-Phospho-D-ribosyl)anthranilate. N-(5-Phospho-D-ribosyl)anthranilate + Diphosphate <=> Anthranilate + 5-Phospho-alpha-D-ribose 1-diphosphate (R01073, EC 2.4.2.18). Catalysed by anthranilate phosphoribosyltransferase: trpD (Pla175_10190).
(3) N-(5-Phospho-D-ribosyl)anthranilate <=> 1-(2-Carboxyphenylamino)-1-deoxy-D-ribulose 5-phosphate (R03509, EC 5.3.1.24). Catalysed by phosphoribosylanthranilate isomerase: trpF (Pla175_45630).
(4) 1-(2-Carboxyphenylamino)-1-deoxy-D-ribulose 5-phosphate <=> Indoleglycerol phosphate. 1-(2-Carboxyphenylamino)-1-deoxy-D-ribulose 5-phosphate <=> Indoleglycerol phosphate + CO2 + H2O (R03508, EC 4.1.1.48). Catalysed by indole-3-glycerol phosphate synthase: trpC (Pla175_42410).
(5) Indoleglycerol phosphate <=> L-Tryptophan. L-Serine + Indoleglycerol phosphate <=> L-Tryptophan + D-Glyceraldehyde 3-phosphate + H2O (R02722, EC 4.2.1.20). Catalysed by tryptophan synthase alpha chain: trpA (Pla175_16900); tryptophan synthase beta chain: trpB (Pla175_16910).

## Pyrimidine degradation, uracil => beta-alanine, thymine => 3-aminoisobutanoate (module M00046, complete in this genome)
(1) Uracil <=> 5,6-Dihydrouracil. 5,6-Dihydrouracil + NADP+ <=> Uracil + NADPH + H+ (R00978, EC 1.3.1.2). Catalysed by dihydropyrimidine dehydrogenase (NADP+): preA (Pla175_14190).
(2) 5,6-Dihydrouracil <=> 3-Ureidopropionate. 5,6-Dihydrouracil + H2O <=> 3-Ureidopropionate (R02269, EC 3.5.2.2). Catalysed by dihydropyrimidinase: Pla175_14170.
(3) 3-Ureidopropionate <=> beta-Alanine. 3-Ureidopropionate + H2O <=> beta-Alanine + CO2 + Ammonia (R00905, EC 3.5.1.6). Catalysed by beta-ureidopropionase: Pla175_14240.
(4) New starting compound: Thymine <=> (R)-5,6-Dihydrothymine. (R)-5,6-Dihydrothymine + NADP+ <=> Thymine + NADPH + H+ (R01415, EC 1.3.1.2). Catalysed by dihydropyrimidine dehydrogenase (NADP+): preA.
(5) (R)-5,6-Dihydrothymine <=> (R)-3-Ureidoisobutyrate. (R)-5,6-Dihydrothymine + H2O <=> (R)-3-Ureidoisobutyrate (R03055, EC 3.5.2.2). Catalysed by dihydropyrimidinase: Pla175_14170.
(6) (R)-3-Ureidoisobutyrate <=> (R)-3-Amino-2-methylpropanoate. (R)-3-Ureidoisobutyrate + H2O <=> (R)-3-Amino-2-methylpropanoate + CO2 + Ammonia (R04666, EC 3.5.1.6). Catalysed by beta-ureidopropionase: Pla175_14240.

## Ornithine-ammonia cycle (module M00978, complete in this genome)
(1) Ammonia <=> L-Glutamine. ATP + L-Glutamate + Ammonia <=> ADP + Orthophosphate + L-Glutamine (R00253, EC 6.3.1.2). Catalysed by glutamine synthetase: glnA_1 (Pla175_43900), glnA_2 (Pla175_44590).
(2) L-Glutamine <=> Carbamoyl phosphate. 2 ATP + L-Glutamine + HCO3- + H2O <=> 2 ADP + Orthophosphate + L-Glutamate + Carbamoyl phosphate (R00575, EC 6.3.5.5). Catalysed by carbamoyl-phosphate synthase large subunit: carB (Pla175_49780); carbamoyl-phosphate synthase small subunit: carA (Pla175_50650).
(3) Carbamoyl phosphate <=> L-Citrulline. Carbamoyl phosphate + L-Ornithine <=> Orthophosphate + L-Citrulline (R01398, EC 2.1.3.3). Catalysed by ornithine carbamoyltransferase: argF (Pla175_10810).
(4) L-Citrulline <=> N-(L-Arginino)succinate. ATP + L-Citrulline + L-Aspartate <=> AMP + Diphosphate + N-(L-Arginino)succinate (R01954, EC 6.3.4.5). Catalysed by argininosuccinate synthase: argG (Pla175_18480).
(5) N-(L-Arginino)succinate <=> L-Arginine. N-(L-Arginino)succinate <=> Fumarate + L-Arginine (R01086, EC 4.3.2.1). Catalysed by argininosuccinate lyase: Pla175_07210.
(6) L-Arginine <=> CO2 + Ammonia. L-Arginine + 2 H2O <=> L-Ornithine + CO2 + 2 Ammonia (R13308, EC 3.5.3.27). Catalysed by arginine dihydrolase: Pla175_10070.

## Ornithine biosynthesis, glutamate => ornithine (module M00028, complete in this genome)
(1) L-Glutamate <=> N-Acetyl-L-glutamate. Acetyl-CoA + L-Glutamate <=> CoA + N-Acetyl-L-glutamate (R00259, EC 2.3.1.1). Catalysed by glutamate N-acetyltransferase / amino-acid N-acetyltransferase: argJ (Pla175_40710).
(2) N-Acetyl-L-glutamate <=> N-Acetyl-L-glutamate 5-phosphate. ATP + N-Acetyl-L-glutamate <=> ADP + N-Acetyl-L-glutamate 5-phosphate (R02649, EC 2.7.2.8). Catalysed by acetylglutamate kinase: argB (Pla175_10790).
(3) N-Acetyl-L-glutamate 5-phosphate <=> N-Acetyl-L-glutamate 5-semialdehyde. N-Acetyl-L-glutamate 5-semialdehyde + Orthophosphate + NADP+ <=> N-Acetyl-L-glutamate 5-phosphate + NADPH + H+ (R03443, EC 1.2.1.38). Catalysed by N-acetyl-gamma-glutamyl-phosphate reductase: argC (Pla175_40720).
(4) N-Acetyl-L-glutamate 5-semialdehyde <=> N-Acetylornithine. N-Acetylornithine + 2-Oxoglutarate <=> N-Acetyl-L-glutamate 5-semialdehyde + L-Glutamate (R02283, EC 2.6.1.11). Catalysed by acetylornithine/N-succinyldiaminopimelate aminotransferase: argD (Pla175_10800).
(5) N-Acetylornithine <=> L-Ornithine. N-Acetylornithine + L-Glutamate <=> L-Ornithine + N-Acetyl-L-glutamate (R02282, EC 2.3.1.35). Catalysed by glutamate N-acetyltransferase / amino-acid N-acetyltransferase: argJ.

## Guanine ribonucleotide biosynthesis, IMP => GDP,GTP (module M00050, complete in this genome)
(1) IMP <=> Xanthosine 5'-phosphate. IMP + NAD+ + H2O <=> Xanthosine 5'-phosphate + NADH + H+ (R01130, EC 1.1.1.205). Catalysed by IMP dehydrogenase: guaB (Pla175_47340).
(2) Xanthosine 5'-phosphate <=> GMP. ATP + Xanthosine 5'-phosphate + Ammonia <=> AMP + Diphosphate + GMP (R01230, EC 6.3.5.2). Catalysed by GMP synthase (glutamine-hydrolysing): guaA (Pla175_15110). Alternatively: ATP + Xanthosine 5'-phosphate + L-Glutamine + H2O <=> AMP + Diphosphate + GMP + L-Glutamate (R01231, EC 6.3.5.2). Catalysed by GMP synthase (glutamine-hydrolysing): guaA.
(3) GMP <=> GDP. ATP + GMP <=> ADP + GDP (R00332, EC 2.7.4.8). Catalysed by guanylate kinase: gmk (Pla175_40760).
(4) GDP <=> GTP. ATP + GDP <=> ADP + GTP (R00330, EC 2.7.4.6). Catalysed by nucleoside-diphosphate kinase: ndk (Pla175_32600).

## Pyrimidine ribonucleotide biosynthesis, UMP => UDP/UTP,CDP/CTP (module M00052, complete in this genome)
(1) UMP <=> UDP. ATP + UMP <=> ADP + UDP (R00158, EC 2.7.4.22). Catalysed by uridylate kinase: pyrH (Pla175_01030).
(2) UDP <=> UTP. ATP + UDP <=> ADP + UTP (R00156, EC 2.7.4.6). Catalysed by nucleoside-diphosphate kinase: ndk.
(3) UTP <=> CTP. ATP + UTP + Ammonia <=> ADP + Orthophosphate + CTP (R00571, EC 6.3.4.2). Catalysed by CTP synthase: pyrG (Pla175_44180). Alternatively: ATP + UTP + L-Glutamine + H2O <=> ADP + Orthophosphate + CTP + L-Glutamate (R00573, EC 6.3.4.2). Catalysed by CTP synthase: pyrG.
(4) CTP <=> CDP. ATP + CDP <=> ADP + CTP (R00570, EC 2.7.4.6). Catalysed by nucleoside-diphosphate kinase: ndk.

## NAD biosynthesis, aspartate => quinolinate => NAD (module M00115, complete in this genome)
(1) L-Aspartate <=> Iminoaspartate. L-Aspartate + Oxygen <=> Iminoaspartate + Hydrogen peroxide (R00481, EC 1.4.3.16). Catalysed by L-aspartate oxidase: nadB (Pla175_00720).
(2) Iminoaspartate <=> Quinolinate. Quinolinate + 2 H2O + Orthophosphate <=> Iminoaspartate + Glycerone phosphate (R04292, EC 2.5.1.72). Catalysed by quinolinate synthase: nadA (Pla175_06640).
(3) Quinolinate <=> Nicotinate D-ribonucleotide. Nicotinate D-ribonucleotide + Diphosphate + CO2 <=> Quinolinate + 5-Phospho-alpha-D-ribose 1-diphosphate (R03348, EC 2.4.2.19). Catalysed by nicotinate-nucleotide pyrophosphorylase (carboxylating): nadC (Pla175_12210).
(4) Nicotinate D-ribonucleotide <=> Deamino-NAD+. ATP + Nicotinate D-ribonucleotide <=> Diphosphate + Deamino-NAD+ (R03005, EC 2.7.7.1, 2.7.7.18). Catalysed by nicotinate-nucleotide adenylyltransferase: nadD (Pla175_14580); HTH-type transcriptional regulator, transcriptional repressor of NAD biosynthesis genes: nadR (Pla175_11650).
(5) Deamino-NAD+ <=> NAD+. ATP + Deamino-NAD+ + L-Glutamine + H2O <=> AMP + Diphosphate + NAD+ + L-Glutamate (R00257, EC 6.3.5.1). Catalysed by NAD+ synthase (glutamine-hydrolysing): nadE (Pla175_40610).

## Coenzyme A biosynthesis, pantothenate => CoA (module M00120, complete in this genome)
(1) Pantothenate <=> D-4'-Phosphopantothenate. ATP + Pantothenate <=> ADP + D-4'-Phosphopantothenate (R03018, EC 2.7.1.33). Catalysed by type III pantothenate kinase: coaX (Pla175_48260).
(2) D-4'-Phosphopantothenate <=> (R)-4'-Phosphopantothenoyl-L-cysteine. CTP + D-4'-Phosphopantothenate + L-Cysteine <=> CMP + Diphosphate + (R)-4'-Phosphopantothenoyl-L-cysteine (R04231, EC 6.3.2.5). Catalysed by phosphopantothenoylcysteine decarboxylase / phosphopantothenate---cysteine ligase: coaBC_1 (Pla175_40730).
(3) (R)-4'-Phosphopantothenoyl-L-cysteine <=> Pantetheine 4'-phosphate. (R)-4'-Phosphopantothenoyl-L-cysteine <=> Pantetheine 4'-phosphate + CO2 (R03269, EC 4.1.1.36). Catalysed by phosphopantothenoylcysteine decarboxylase / phosphopantothenate---cysteine ligase: coaBC_1.
(4) Pantetheine 4'-phosphate <=> Dephospho-CoA. ATP + Pantetheine 4'-phosphate <=> Diphosphate + Dephospho-CoA (R03035, EC 2.7.7.3). Catalysed by pantetheine-phosphate adenylyltransferase: coaD (Pla175_11050).
(5) Dephospho-CoA <=> CoA. ATP + Dephospho-CoA <=> ADP + CoA (R00130, EC 2.7.1.24). Catalysed by dephospho-CoA kinase: coaE (Pla175_20190).

## Biotin biosynthesis, pimeloyl-ACP/CoA => biotin (module M00123, complete in this genome)
(1) Pimeloyl-[acyl-carrier protein] <=> 8-Amino-7-oxononanoate. Pimeloyl-[acyl-carrier protein] + L-Alanine <=> 8-Amino-7-oxononanoate + Acyl-carrier protein + CO2 (R10124, EC 2.3.1.47). Catalysed by 8-amino-7-oxononanoate synthase: bioF (Pla175_04660).
(2) New starting compound: Pimeloyl-CoA <=> 8-Amino-7-oxononanoate. Pimeloyl-CoA + L-Alanine <=> 8-Amino-7-oxononanoate + CoA + CO2 (R03210, EC 2.3.1.47). Catalysed by 8-amino-7-oxononanoate synthase: bioF.
(3) 8-Amino-7-oxononanoate <=> 7,8-Diaminononanoate. S-Adenosyl-L-methionine + 8-Amino-7-oxononanoate <=> S-Adenosyl-4-methylthio-2-oxobutanoate + 7,8-Diaminononanoate (R03231, EC 2.6.1.62). Catalysed by adenosylmethionine---8-amino-7-oxononanoate aminotransferase: bioK (Pla175_20400).
(4) 7,8-Diaminononanoate <=> Dethiobiotin. ATP + 7,8-Diaminononanoate + CO2 <=> ADP + Orthophosphate + Dethiobiotin (R03182, EC 6.3.3.3). Catalysed by dethiobiotin synthetase: bioD1 (Pla175_02860).
(5) Dethiobiotin <=> Biotin. Dethiobiotin + Sulfur donor + 2 S-Adenosyl-L-methionine + 2 e- + 2 H+ <=> Biotin + 2 L-Methionine + 2 5'-Deoxyadenosine (R01078, EC 2.8.1.6). Catalysed by biotin synthase: bioB (Pla175_10350).

## Assimilatory sulfate reduction, sulfate => H2S (module M00176, complete in this genome)
(1) Sulfate <=> Adenylyl sulfate. ATP + Sulfate <=> Diphosphate + Adenylyl sulfate (R00529, EC 2.7.7.4). Catalysed by bifunctional enzyme CysN/CysC: cysNC_1 (Pla175_24840), cysNC_2 (Pla175_42590); sulfate adenylyltransferase subunit 2: cysD_1 (Pla175_24850), cysD_2 (Pla175_42640).
(2) Adenylyl sulfate <=> 3'-Phosphoadenylyl sulfate. ATP + Adenylyl sulfate <=> ADP + 3'-Phosphoadenylyl sulfate (R00509, EC 2.7.1.25). Catalysed by adenylylsulfate kinase: cysC (Pla175_04400); bifunctional enzyme CysN/CysC: cysNC_1, cysNC_2.
(3) 3'-Phosphoadenylyl sulfate <=> Sulfite. Thioredoxin + 3'-Phosphoadenylyl sulfate <=> Thioredoxin disulfide + Sulfite + Adenosine 3',5'-bisphosphate (R02021, EC 1.8.4.8). Catalysed by phosphoadenosine phosphosulfate reductase: cysH (Pla175_51530).
(4) Sulfite <=> Hydrogen sulfide. Hydrogen sulfide + 3 NADP+ + 3 H2O <=> Sulfite + 3 NADPH + 3 H+ (R00858, EC 1.8.1.2). Catalysed by sulfite reductase (NADPH) flavoprotein alpha-component: cysJ (Pla175_38600). Alternatively: Hydrogen sulfide + 6 Oxidized ferredoxin + 3 H2O <=> Sulfite + 6 Reduced ferredoxin + 6 H+ (R00859, EC 1.8.7.1). Catalysed by sulfite reductase (ferredoxin): sir_2 (Pla175_42510).

## GDP-D-Rha4N biosynthesis, Fru-6P => GDP-D-Rha4N (module M01006, complete in this genome)
(1) D-Fructose 6-phosphate <=> D-Mannose 6-phosphate. D-Mannose 6-phosphate <=> D-Fructose 6-phosphate (R00772, EC 5.3.1.8). Catalysed by mannose-6-phosphate isomerase: gmuF (Pla175_09680).
(2) D-Mannose 6-phosphate <=> D-Mannose 1-phosphate (R01818, EC 5.4.2.8). Catalysed by phosphomannomutase: algC (Pla175_48030).
(3) D-Mannose 1-phosphate <=> GDP-mannose. GTP + D-Mannose 1-phosphate <=> Diphosphate + GDP-mannose (R00885, EC 2.7.7.13). Catalysed by mannose-1-phosphate guanylyltransferase: manC (Pla175_12410).
(4) GDP-mannose <=> GDP-4-dehydro-6-deoxy-D-mannose. GDP-mannose <=> GDP-4-dehydro-6-deoxy-D-mannose + H2O (R00888, EC 4.2.1.47). Catalysed by GDPmannose 4,6-dehydratase: gmd (Pla175_49300).
(5) GDP-4-dehydro-6-deoxy-D-mannose <=> GDP-4-amino-4,6-dideoxy-alpha-D-mannose. GDP-4-amino-4,6-dideoxy-alpha-D-mannose + 2-Oxoglutarate <=> GDP-4-dehydro-6-deoxy-D-mannose + L-Glutamate (R10460, EC 2.6.1.102). Catalysed by perosamine synthetase: epsN (Pla175_39230).

## Adenine ribonucleotide biosynthesis, IMP => ADP,ATP (module M00049, complete in this genome)
(1) IMP <=> N6-(1,2-Dicarboxyethyl)-AMP. GTP + IMP + L-Aspartate <=> GDP + Orthophosphate + N6-(1,2-Dicarboxyethyl)-AMP (R01135, EC 6.3.4.4). Catalysed by adenylosuccinate synthase: purA (Pla175_03830).
(2) N6-(1,2-Dicarboxyethyl)-AMP <=> AMP. N6-(1,2-Dicarboxyethyl)-AMP <=> Fumarate + AMP (R01083, EC 4.3.2.2). Catalysed by adenylosuccinate lyase: purB.
(3) AMP <=> ADP. ATP + AMP <=> 2 ADP (R00127, EC 2.7.4.3). Catalysed by adenylate kinase: adk_1 (Pla175_02550), adk_2 (Pla175_47100).
(4) ADP <=> ATP. ATP + NDP <=> ADP + Nucleoside triphosphate (R00331, EC 2.7.4.6). Catalysed by nucleoside-diphosphate kinase: ndk.

## CMP-KDO biosynthesis, ribulose-5P => CMP-KDO (module M00063, complete in this genome)
(1) D-Ribulose 5-phosphate <=> D-Arabinose 5-phosphate. D-Arabinose 5-phosphate <=> D-Ribulose 5-phosphate (R01530, EC 5.3.1.13). Catalysed by arabinose-5-phosphate isomerase: kpsF (Pla175_49800).
(2) D-Arabinose 5-phosphate <=> 3-Deoxy-D-manno-octulosonate 8-phosphate. 3-Deoxy-D-manno-octulosonate 8-phosphate + Orthophosphate <=> Phosphoenolpyruvate + D-Arabinose 5-phosphate + H2O (R03254, EC 2.5.1.55). Catalysed by 2-dehydro-3-deoxyphosphooctonate aldolase (KDO 8-P synthase): kdsA (Pla175_12130).
(3) 3-Deoxy-D-manno-octulosonate 8-phosphate <=> 3-Deoxy-D-manno-octulosonate. 3-Deoxy-D-manno-octulosonate 8-phosphate + H2O <=> 3-Deoxy-D-manno-octulosonate + Orthophosphate (R03350, EC 3.1.3.45). Catalysed by 3-deoxy-D-manno-octulosonate 8-phosphate phosphatase (KDO 8-P phosphatase): kdsC (Pla175_49810).
(4) 3-Deoxy-D-manno-octulosonate <=> CMP-3-deoxy-D-manno-octulosonate. CTP + 3-Deoxy-D-manno-octulosonate <=> Diphosphate + CMP-3-deoxy-D-manno-octulosonate (R03351, EC 2.7.7.38). Catalysed by 3-deoxy-manno-octulosonate cytidylyltransferase (CMP-KDO synthetase): kpsU (Pla175_15520).

## Glycine cleavage system (module M00621, complete in this genome)
(1) Glycine + Lipoylprotein <=> [Protein]-S8-aminomethyldihydrolipoyllysine + CO2 (R03425, EC 1.4.4.2). Catalysed by glycine cleavage system P protein (glycine dehydrogenase) subunit 1: gcvPA (Pla175_08570); glycine cleavage system P protein (glycine dehydrogenase) subunit 2: gcvPB (Pla175_08580).
(2) [Protein]-S8-aminomethyldihydrolipoyllysine + Tetrahydrofolate <=> Dihydrolipoylprotein + 5,10-Methylenetetrahydrofolate + Ammonia (R04125, EC 2.1.2.10). Catalysed by glycine cleavage system T protein (aminomethyltransferase): gcvT (Pla175_08550).
(3) Dihydrolipoylprotein <=> Lipoylprotein. Dihydrolipoylprotein + NAD+ <=> Lipoylprotein + NADH + H+ (R03815, EC 1.8.1.4). Catalysed by dihydrolipoyl dehydrogenase: lpdA, lpd3.
(4) From the substrate of step 2: Glycine + Tetrahydrofolate <=> Ammonia + 5,10-Methylenetetrahydrofolate. Glycine + Tetrahydrofolate + NAD+ <=> 5,10-Methylenetetrahydrofolate + Ammonia + CO2 + NADH + H+ (R01221, EC 1.4.1.27). Catalysed by glycine cleavage system P protein (glycine dehydrogenase) subunit 1: gcvPA; glycine cleavage system P protein (glycine dehydrogenase) subunit 2: gcvPB; dihydrolipoyl dehydrogenase: lpdA, lpd3; glycine cleavage system T protein (aminomethyltransferase): gcvT; glycine cleavage system H protein: gcvH (Pla175_08560).

## Galactose degradation, Leloir pathway, galactose => alpha-D-glucose-1P (module M00632, complete in this genome)
(1) D-Galactose <=> alpha-D-Galactose (R10619, EC 5.1.3.3). Catalysed by aldose 1-epimerase: mro (Pla175_36170), galM (Pla175_40020).
(2) alpha-D-Galactose <=> alpha-D-Galactose 1-phosphate. ATP + alpha-D-Galactose <=> ADP + alpha-D-Galactose 1-phosphate (R01092, EC 2.7.1.6). Catalysed by galactokinase: galK (Pla175_08380).
(3) alpha-D-Galactose 1-phosphate + UDP-glucose <=> UDP-alpha-D-galactose + D-Glucose 1-phosphate. UDP-glucose + alpha-D-Galactose 1-phosphate <=> D-Glucose 1-phosphate + UDP-alpha-D-galactose (R00955, EC 2.7.7.12). Catalysed by UDPglucose--hexose-1-phosphate uridylyltransferase: galT (Pla175_02830).
(4) UDP-alpha-D-galactose <=> UDP-glucose. UDP-glucose <=> UDP-alpha-D-galactose (R00291, EC 5.1.3.2). Catalysed by UDP-glucose 4-epimerase: galE_1 (Pla175_04070), Pla175_27370, Pla175_45670.

## Leucine biosynthesis, 2-oxoisovalerate => 2-oxoisocaproate (module M00432, complete in this genome)
(1) 3-Methyl-2-oxobutanoic acid + Acetyl-CoA <=> alpha-Isopropylmalate. alpha-Isopropylmalate + CoA <=> Acetyl-CoA + 3-Methyl-2-oxobutanoic acid + H2O (R01213, EC 2.3.3.13). Catalysed by 2-isopropylmalate synthase: leuA_1 (Pla175_09250), leuA_2 (Pla175_44650).
(2) alpha-Isopropylmalate => (2R,3S)-3-Isopropylmalate. alpha-Isopropylmalate <=> 2-Isopropylmaleate + H2O (R03968, EC 4.2.1.33). Catalysed by 3-isopropylmalate/(R)-2-methylmalate dehydratase large subunit: leuC (Pla175_10430); 3-isopropylmalate/(R)-2-methylmalate dehydratase small subunit: leuD (Pla175_10450). Then: (2R,3S)-3-Isopropylmalate <=> 2-Isopropylmaleate + H2O (R04001, EC 4.2.1.33). Catalysed by 3-isopropylmalate/(R)-2-methylmalate dehydratase large subunit: leuC; 3-isopropylmalate/(R)-2-methylmalate dehydratase small subunit: leuD.
(3) (2R,3S)-3-Isopropylmalate <=> 4-Methyl-2-oxopentanoate. (2R,3S)-3-Isopropylmalate + NAD+ <=> (2S)-2-Isopropyl-3-oxosuccinate + NADH + H+ (R04426, EC 1.1.1.85). Catalysed by 3-isopropylmalate dehydrogenase: ttuC' (Pla175_09460), leuB (Pla175_46100). Then: 4-Methyl-2-oxopentanoate + CO2 <=> (2S)-2-Isopropyl-3-oxosuccinate (R01652). Non-enzymatic.

## Fatty acid biosynthesis, initiation (module M00082, complete in this genome)
(1) Acetyl-CoA <=> Malonyl-CoA. ATP + Acetyl-CoA + HCO3- <=> ADP + Orthophosphate + Malonyl-CoA (R00742, EC 6.4.1.2). Catalysed by acetyl-CoA carboxylase, biotin carboxylase subunit: accC (Pla175_11270); acetyl-CoA carboxylase carboxyl transferase subunit alpha: accA (Pla175_17230); acetyl-CoA carboxylase carboxyl transferase subunit beta: accD (Pla175_03570); acetyl-CoA carboxylase biotin carboxyl carrier protein: accB (Pla175_11280).
(2) Malonyl-CoA <=> Malonyl-[acyl-carrier protein]. Malonyl-CoA + Acyl-carrier protein <=> CoA + Malonyl-[acyl-carrier protein] (R01626, EC 2.3.1.39). Catalysed by [acyl-carrier-protein] S-malonyltransferase: fabD (Pla175_16500).
(3) From the substrate of step 1: Acetyl-CoA <=> Acetyl-[acyl-carrier protein]. Reaction R01624. No gene is listed for this step.
(4) Acetyl-[acyl-carrier protein] + Malonyl-[acyl-carrier protein] <=> Acetoacetyl-[acp]. Reaction R04355 (fabF_1, fabF_2, fabF_3, fabF_4, fabF_5, fabF_6), as in step 1 of module M00083.
  Alternative to steps 3-4: Acetyl-CoA + Malonyl-[acyl-carrier protein] <=> Acetoacetyl-[acp]. Acetyl-CoA + Malonyl-[acyl-carrier protein] <=> Acetoacetyl-[acp] + CoA + CO2 (R10707, EC 2.3.1.180). Catalysed by 3-oxoacyl-[acyl-carrier-protein] synthase III: fabH_1 (Pla175_25870).

## Pyruvate oxidation, pyruvate => acetyl-CoA (module M00307, complete in this genome)
(1) Pyruvate + Thiamin diphosphate => 2-(alpha-Hydroxyethyl)thiamine diphosphate. Pyruvate + Thiamin diphosphate <=> 2-(alpha-Hydroxyethyl)thiamine diphosphate + CO2 (R00014, EC 1.2.4.1, 2.2.1.6). Catalysed by pyruvate dehydrogenase E1 component: aceE (Pla175_00920); acetolactate synthase I/II/III large subunit: ilvB, budB; acetolactate synthase I/III small subunit: ilvH.
(2) 2-(alpha-Hydroxyethyl)thiamine diphosphate + Enzyme N6-(lipoyl)lysine <=> [Dihydrolipoyllysine-residue acetyltransferase] S-acetyldihydrolipoyllysine + Thiamin diphosphate (R03270, EC 1.2.4.1). Catalysed by pyruvate dehydrogenase E1 component: aceE.
(3) [Dihydrolipoyllysine-residue acetyltransferase] S-acetyldihydrolipoyllysine => Acetyl-CoA + Enzyme N6-(dihydrolipoyl)lysine. Acetyl-CoA + Enzyme N6-(dihydrolipoyl)lysine <=> CoA + [Dihydrolipoyllysine-residue acetyltransferase] S-acetyldihydrolipoyllysine (R02569, EC 2.3.1.12). Catalysed by pyruvate dehydrogenase E2 component (dihydrolipoyllysine-residue acetyltransferase): pdhC (Pla175_00930).
  Alternative to steps 1-3: Pyruvate <=> Acetyl-CoA. Pyruvate + CoA + NAD+ <=> Acetyl-CoA + CO2 + NADH + H+ (R00209, EC 1.2.1.104). Catalysed by pyruvate dehydrogenase E1 component: aceE; dihydrolipoyl dehydrogenase: lpdA, lpd3; pyruvate dehydrogenase E2 component (dihydrolipoyllysine-residue acetyltransferase): pdhC. Alternatively: 2 Reduced ferredoxin + Acetyl-CoA + CO2 + 2 H+ <=> 2 Oxidized ferredoxin + Pyruvate + CoA (R01196, EC 1.2.7.1, 1.2.7.11). Catalysed by 2-oxoglutarate/2-oxoacid ferredoxin oxidoreductase subunit alpha: korA; 2-oxoglutarate/2-oxoacid ferredoxin oxidoreductase subunit beta: korB; pyruvate-ferredoxin/flavodoxin oxidoreductase: nifJ (Pla175_23330). Alternatively: Pyruvate + CoA + Oxidized flavodoxin <=> Acetyl-CoA + CO2 + Reduced flavodoxin (R10866, EC 1.2.8.1). Catalysed by pyruvate-ferredoxin/flavodoxin oxidoreductase: nifJ.
(4) Enzyme N6-(dihydrolipoyl)lysine <=> Enzyme N6-(lipoyl)lysine. Reaction R07618 (lpdA, lpd3), as in step 6 of module M00009.

## Glycogen biosynthesis, glucose-1P => glycogen/starch (module M00854, complete in this genome)
(1) D-Glucose 1-phosphate <=> UDP-glucose. Reaction R00289. No gene is listed for this step.
(2) UDP-glucose <=> Amylose. UDP-glucose + Amylose <=> UDP + Amylose (R00292, EC 2.4.1.11). Catalysed by glycogen synthase: Pla175_27270.
(3) From the substrate of step 1: D-Glucose 1-phosphate <=> ADP-glucose. ATP + D-Glucose 1-phosphate <=> Diphosphate + ADP-glucose (R00948, EC 2.7.7.27). Catalysed by glucose-1-phosphate adenylyltransferase: glgC_1 (Pla175_41810), glgC_2 (Pla175_52120).
(4) ADP-glucose <=> Amylose. ADP-glucose + Amylose <=> ADP + Amylose (R02421, EC 2.4.1.21). Catalysed by starch synthase: glgA_1 (Pla175_02810).
(5) Amylose <=> Starch (R02110, EC 2.4.1.18). Catalysed by 1,4-alpha-glucan branching enzyme: glgB_1 (Pla175_06250), glgB_2 (Pla175_42840).

## UDP-L-FucNAc biosynthesis, UDP-GlcNAc => UDP-L-FucNAc (module M00923, complete in this genome)
(1) UDP-N-acetyl-alpha-D-glucosamine <=> UDP-2-acetamido-2,6-dideoxy-beta-L-arabino-hexos-4-ulose. UDP-N-acetyl-alpha-D-glucosamine <=> UDP-2-acetamido-2,6-dideoxy-beta-L-arabino-hexos-4-ulose + H2O (R09697, EC 4.2.1.115). Catalysed by UDP-N-acetylglucosamine 4,6-dehydratase: capD (Pla175_07590).
(2) UDP-2-acetamido-2,6-dideoxy-beta-L-arabino-hexos-4-ulose <=> UDP-2-acetamido-2,6-dideoxy-beta-L-lyxo-4-hexulose (R12553, EC 1.1.1.367). Catalysed by UDP-2-acetamido-2,6-beta-L-arabino-hexul-4-ose reductase: wbiB (Pla175_07580).
(3) UDP-2-acetamido-2,6-dideoxy-beta-L-lyxo-4-hexulose <=> UDP-2-acetamido-2,6-dideoxy-beta-L-talose. UDP-2-acetamido-2,6-dideoxy-beta-L-lyxo-4-hexulose + NADPH + H+ <=> UDP-2-acetamido-2,6-dideoxy-beta-L-talose + NADP+ (R12552, EC 1.1.1.367). Catalysed by UDP-2-acetamido-2,6-beta-L-arabino-hexul-4-ose reductase: wbiB.
(4) UDP-2-acetamido-2,6-dideoxy-beta-L-talose <=> UDP-N-acetyl-beta-L-fucosamine (R10676, EC 5.1.3.28). Catalysed by UDP-N-acetyl-L-fucosamine synthase: wbpI (Pla175_07570).

## Proline biosynthesis, glutamate => proline (module M00015, complete in this genome)
(1) L-Glutamate <=> L-Glutamyl 5-phosphate. ATP + L-Glutamate <=> ADP + L-Glutamyl 5-phosphate (R00239, EC 2.7.2.11). Catalysed by glutamate 5-kinase: proB (Pla175_16700).
(2) L-Glutamyl 5-phosphate <=> L-Glutamate 5-semialdehyde. L-Glutamate 5-semialdehyde + Orthophosphate + NADP+ <=> L-Glutamyl 5-phosphate + NADPH + H+ (R03313, EC 1.2.1.41). Catalysed by glutamate-5-semialdehyde dehydrogenase: proA (Pla175_00320).
(3) L-Glutamate 5-semialdehyde <=> (S)-1-Pyrroline-5-carboxylate. L-Glutamate 5-semialdehyde <=> (S)-1-Pyrroline-5-carboxylate + H2O (R03314). Non-enzymatic.
(4) (S)-1-Pyrroline-5-carboxylate <=> L-Proline. L-Proline + NADP+ <=> (S)-1-Pyrroline-5-carboxylate + NADPH + H+ (R01251, EC 1.5.1.2). Catalysed by pyrroline-5-carboxylate reductase: proC (Pla175_15410).

## Propanoyl-CoA metabolism, propanoyl-CoA => succinyl-CoA (module M00741, complete in this genome)
(1) Propanoyl-CoA <=> (S)-Methylmalonyl-CoA. ATP + Propanoyl-CoA + HCO3- <=> ADP + Orthophosphate + (S)-Methylmalonyl-CoA (R01859, EC 6.4.1.3). Catalysed by propionyl-CoA carboxylase alpha subunit: accA1 (Pla175_37780); propionyl-CoA carboxylase beta subunit: accD5 (Pla175_37790).
(2) (S)-Methylmalonyl-CoA <=> (R)-Methylmalonyl-CoA. (R)-Methylmalonyl-CoA <=> (S)-Methylmalonyl-CoA (R02765, EC 5.1.99.1). Catalysed by methylmalonyl-CoA/ethylmalonyl-CoA epimerase: Pla175_37700.
(3) (R)-Methylmalonyl-CoA <=> Succinyl-CoA (R00833, EC 5.4.99.2). Catalysed by methylmalonyl-CoA mutase: mutA (Pla175_37710), mutB (Pla175_37720).

## Phosphatidylcholine (PC) biosynthesis, PE => PC (module M00091, complete in this genome)
(1) Phosphatidylethanolamine <=> Phosphatidyl-N-methylethanolamine. S-Adenosyl-L-methionine + Phosphatidylethanolamine <=> S-Adenosyl-L-homocysteine + Phosphatidyl-N-methylethanolamine (R02056, EC 2.1.1.17). Catalysed by phosphatidylethanolamine/phosphatidyl-N-methylethanolamine N-methyltransferase: Pla175_32330.
(2) Phosphatidyl-N-methylethanolamine <=> Phosphatidyl-N-dimethylethanolamine. S-Adenosyl-L-methionine + Phosphatidyl-N-methylethanolamine <=> S-Adenosyl-L-homocysteine + Phosphatidyl-N-dimethylethanolamine (R03424, EC 2.1.1.71). Catalysed by phosphatidylethanolamine/phosphatidyl-N-methylethanolamine N-methyltransferase: Pla175_32330.
(3) Phosphatidyl-N-dimethylethanolamine <=> Phosphatidylcholine. S-Adenosyl-L-methionine + Phosphatidyl-N-dimethylethanolamine <=> S-Adenosyl-L-homocysteine + Phosphatidylcholine (R01320, EC 2.1.1.71). Catalysed by phosphatidylethanolamine/phosphatidyl-N-methylethanolamine N-methyltransferase: Pla175_32330.

## Cysteine biosynthesis, serine => cysteine (module M00021, complete in this genome)
(1) L-Serine <=> O-Acetyl-L-serine. L-Serine + Acetyl-CoA <=> O-Acetyl-L-serine + CoA (R00586, EC 2.3.1.30). Catalysed by serine O-acetyltransferase: cysE (Pla175_09630).
(2) O-Acetyl-L-serine + Hydrogen sulfide <=> L-Cysteine. O-Acetyl-L-serine + Hydrogen sulfide <=> L-Cysteine + Acetate (R00897, EC 2.5.1.47). Catalysed by cysteine synthase: cysK1 (Pla175_33220).

## Assimilatory nitrate reduction, nitrate => ammonia (module M00531, complete in this genome)
(1) Nitrate <=> Nitrite. Nitrite + Acceptor + H2O <=> Nitrate + Reduced acceptor (R00798, EC 1.7.99.-). Catalysed by assimilatory nitrate reductase catalytic subunit: nasC (Pla175_21900); nitrate reductase (cytochrome): napA (Pla175_31910).
(2) Nitrite <=> Ammonia. Ammonia + 2 H2O + 6 Oxidized ferredoxin <=> Nitrite + 6 Reduced ferredoxin + 6 H+ (R00790, EC 1.7.7.1). Catalysed by ferredoxin-nitrite reductase: sir_1 (Pla175_38590).

## Phosphate acetyltransferase-acetate kinase pathway, acetyl-CoA => acetate (module M00579, complete in this genome)
(1) Acetyl-CoA <=> Acetyl phosphate. Acetyl-CoA + Orthophosphate <=> CoA + Acetyl phosphate (R00230, EC 2.3.1.8). Catalysed by putative phosphotransacetylase: pduL (Pla175_40420).
(2) Acetyl phosphate <=> Acetate. ATP + Acetate <=> ADP + Acetyl phosphate (R00315, EC 2.7.2.1). Catalysed by acetate kinase: ackA (Pla175_40390).

## Proline degradation, proline => glutamate (module M00970, complete in this genome)
(1) L-Proline <=> (S)-1-Pyrroline-5-carboxylate. L-Proline + Quinone <=> (S)-1-Pyrroline-5-carboxylate + Hydroquinone (R01253, EC 1.5.5.2). Catalysed by RHH-type transcriptional regulator, proline utilization regulon repressor / proline dehydrogenase / delta 1-pyrroline-5-carboxylate dehydrogenase: putA (Pla175_45880).
(2) (S)-1-Pyrroline-5-carboxylate <=> L-Glutamate 5-semialdehyde. L-Glutamate 5-semialdehyde <=> (S)-1-Pyrroline-5-carboxylate + H2O (R03314). Non-enzymatic.
